Amino acids and related molecules in Clostridium viride DSM 6836
Subsystem of EMBL GEMs Clostridium viride DSM 6836, a genome-scale metabolic model of Clostridium viride DSM 6836. It holds 5 reactions and 3 genes.
The model file names no subsystems; reactions are grouped by the subsystem or pathway that their identifiers have in BiGG, VMH, KEGG or MetaCyc, so a group may be only a fragment of its pathway.

1. Acetylornithine deacetylase (ACODA_1), EC 3.5.1.14, 3.5.1.16
   N2-Acetyl-L-ornithine + H2O -> Acetate + L Ornithine  (cytosol)

2. Ornithine carbamoyltransferase (OCBT_1), EC 2.1.3.3
   Carbamoyl phosphate + L Ornithine <-> L-Citrulline + H+ + Phosphate  (cytosol)

3. Imidazole glycerol 3 phosphate synthase (IG3PS_1), EC 2.4.2.-, 4.1.3.-, 4.3.2.
   L-Glutamine + 5-[(5-phospho-1-deoxyribulos-1-ylamino)methylideneamino]-1-(5-phosphoribosyl)imidazole-4-carboxamide -> 5-Amino-1-(5-Phospho-D-ribosyl)imidazole-4-carboxamide + D-erythro-1-(Imidazol-4-yl)glycerol 3-phosphate + L-Glutamate + 2 H+  (cytosol)
   Genes: WP_027095768.1

4. Imidazoleglycerol phosphate dehydratase (IGPDH_1), EC 4.2.1.19
   D-erythro-1-(Imidazol-4-yl)glycerol 3-phosphate + H+ -> H2O + 3-(Imidazol-4-yl)-2-oxopropyl phosphate  (cytosol)
   Genes: WP_027095771.1

5. Phosphoribosyl AMP cyclohydrolase (PRAMPC_1), EC 3.5.4.19
   H+ + H2O + 1-(5-Phosphoribosyl)-AMP -> 1-(5-Phosphoribosyl)-5-[(5-phosphoribosylamino)methylideneamino]imidazole-4-carboxamide  (cytosol)
   Genes: WP_027095767.1

Genes: WP_027095768.1, WP_027095771.1, WP_027095767.1